A KEGG organism pathway
Organism: Hwangdonia lutea (Prokaryotes > Bacteria > Bacteroidota > Hwangdonia)
Genes are placed on KEGG's reference pathway by orthology. The organism may not use every step.
Only part of this genome's gene assignments is listed here.

Reaction sequence 1 (genes listed for only part of it)
Step 1: L-Glutamate => L-Glutamyl-tRNA(Glu). tRNA(Glu) + L-Glutamate + ATP <=> L-Glutamyl-tRNA(Glu) + Diphosphate + AMP (R05578, EC 6.1.1.17). Catalysed by glutamyl-tRNA synthetase: gltX (RNZ46_07090).
Step 2: L-Glutamyl-tRNA(Glu) => (S)-4-Amino-5-oxopentanoate. L-Glutamyl-tRNA(Glu) + NADPH + H+ <=> (S)-4-Amino-5-oxopentanoate + tRNA(Glu) + NADP+ (R04109, EC 1.2.1.70). Catalysed by glutamyl-tRNA reductase: hemA (RNZ46_08035).
Step 3: (S)-4-Amino-5-oxopentanoate => 5-Aminolevulinate. 5-Aminolevulinate <=> (S)-4-Amino-5-oxopentanoate (R02272, EC 5.4.3.8). Catalysed by glutamate-1-semialdehyde 2,1-aminomutase: hemL (RNZ46_02320).
Step 4: 5-Aminolevulinate => Porphobilinogen. 2 5-Aminolevulinate <=> Porphobilinogen + 2 H2O (R00036, EC 4.2.1.24). Catalysed by porphobilinogen synthase: hemB (RNZ46_08065).
Step 5: Porphobilinogen => Hydroxymethylbilane. 4 Porphobilinogen + H2O <=> Hydroxymethylbilane + 4 Ammonia (R00084, EC 2.5.1.61). Catalysed by hydroxymethylbilane synthase: hemC (RNZ46_08040).
Step 6: Hydroxymethylbilane => Uroporphyrinogen III. Reaction R03165.
Step 7: Uroporphyrinogen III => Coproporphyrinogen III. Uroporphyrinogen III <=> Coproporphyrinogen III + 4 CO2 (R03197, EC 4.1.1.37). Catalysed by uroporphyrinogen decarboxylase: hemE (RNZ46_08045).
Step 8: Coproporphyrinogen III => Protoporphyrinogen IX. Coproporphyrinogen III + Oxygen <=> Protoporphyrinogen IX + 2 CO2 + 2 H2O (R03220, EC 1.3.3.3). Catalysed by coproporphyrinogen III oxidase: hemF (RNZ46_08060). Alternatively: Coproporphyrinogen III + 2 S-Adenosyl-L-methionine <=> Protoporphyrinogen IX + 2 CO2 + 2 L-Methionine + 2 5'-Deoxyadenosine (R06895, EC 1.3.98.3). Catalysed by oxygen-independent coproporphyrinogen III oxidase: hemN (RNZ46_10465).
Step 9: Protoporphyrinogen IX => Protoporphyrin. Reaction R03222 or R09489 or R12605.
Step 10: Protoporphyrin => Heme. Protoporphyrin + Fe2+ <=> Heme + 2 H+ (R00310, EC 4.98.1.1). Catalysed by protoporphyrin/coproporphyrin ferrochelatase: hemH (RNZ46_08025).

Reaction sequence 2
Step 1: L-Aspartate => Iminoaspartate. L-Aspartate + Oxygen <=> Iminoaspartate + Hydrogen peroxide (R00481, EC 1.4.3.16). Catalysed by L-aspartate oxidase: nadB (RNZ46_08210).
Step 2: Iminoaspartate => Quinolinate. Quinolinate + 2 H2O + Orthophosphate <=> Iminoaspartate + Glycerone phosphate (R04292, EC 2.5.1.72). Catalysed by quinolinate synthase: nadA (RNZ46_08205).
Step 3: Quinolinate => Nicotinate D-ribonucleotide. Nicotinate D-ribonucleotide + Diphosphate + CO2 <=> Quinolinate + 5-Phospho-alpha-D-ribose 1-diphosphate (R03348, EC 2.4.2.19). Catalysed by nicotinate-nucleotide pyrophosphorylase (carboxylating): nadC (RNZ46_11610).
Step 4: Nicotinate D-ribonucleotide => Deamino-NAD+. ATP + Nicotinate D-ribonucleotide <=> Diphosphate + Deamino-NAD+ (R03005, EC 2.7.7.18). Catalysed by nicotinate-nucleotide adenylyltransferase: nadD (RNZ46_07965).
Step 5: Deamino-NAD+ => NAD+. ATP + Deamino-NAD+ + Ammonia <=> AMP + Diphosphate + NAD+ (R00189, EC 6.3.1.5). Catalysed by NAD+ synthase: nadE (RNZ46_03450).

Reaction sequence 3
Step 1: Pimeloyl-[acyl-carrier protein] => 8-Amino-7-oxononanoate. Pimeloyl-[acyl-carrier protein] + L-Alanine <=> 8-Amino-7-oxononanoate + Acyl-carrier protein + CO2 (R10124, EC 2.3.1.47). Catalysed by 8-amino-7-oxononanoate synthase: RNZ46_05410.
Step 2: New starting compound: Pimeloyl-CoA => 8-Amino-7-oxononanoate. Pimeloyl-CoA + L-Alanine <=> 8-Amino-7-oxononanoate + CoA + CO2 (R03210, EC 2.3.1.47). Catalysed by 8-amino-7-oxononanoate synthase: RNZ46_05410.
Step 3: 8-Amino-7-oxononanoate => 7,8-Diaminononanoate. S-Adenosyl-L-methionine + 8-Amino-7-oxononanoate <=> S-Adenosyl-4-methylthio-2-oxobutanoate + 7,8-Diaminononanoate (R03231, EC 2.6.1.62). Catalysed by adenosylmethionine---8-amino-7-oxononanoate aminotransferase: bioA (RNZ46_05395).
Step 4: 7,8-Diaminononanoate => Dethiobiotin. ATP + 7,8-Diaminononanoate + CO2 <=> ADP + Orthophosphate + Dethiobiotin (R03182, EC 6.3.3.3). Catalysed by dethiobiotin synthetase: bioD (RNZ46_05400).
Step 5: Dethiobiotin => Biotin. Dethiobiotin + Sulfur donor + 2 S-Adenosyl-L-methionine + 2 e- + 2 H+ <=> Biotin + 2 L-Methionine + 2 5'-Deoxyadenosine (R01078, EC 2.8.1.6). Catalysed by biotin synthase: bioB (RNZ46_06390).

Reaction sequence 4 (genes listed for only part of it)
Step 1: Pantothenate => D-4'-Phosphopantothenate. Reaction R03018.
Step 2: D-4'-Phosphopantothenate => (R)-4'-Phosphopantothenoyl-L-cysteine. CTP + D-4'-Phosphopantothenate + L-Cysteine <=> CMP + Diphosphate + (R)-4'-Phosphopantothenoyl-L-cysteine (R04231, EC 6.3.2.5). Catalysed by phosphopantothenoylcysteine decarboxylase / phosphopantothenate---cysteine ligase: coaBC (RNZ46_16800).
Step 3: (R)-4'-Phosphopantothenoyl-L-cysteine => Pantetheine 4'-phosphate. (R)-4'-Phosphopantothenoyl-L-cysteine <=> Pantetheine 4'-phosphate + CO2 (R03269, EC 4.1.1.36). Catalysed by phosphopantothenoylcysteine decarboxylase / phosphopantothenate---cysteine ligase: coaBC.
Step 4: Pantetheine 4'-phosphate => Dephospho-CoA. ATP + Pantetheine 4'-phosphate <=> Diphosphate + Dephospho-CoA (R03035, EC 2.7.7.3). Catalysed by pantetheine-phosphate adenylyltransferase: coaD (RNZ46_11450).
Step 5: Dephospho-CoA => CoA. ATP + Dephospho-CoA <=> ADP + CoA (R00130, EC 2.7.1.24). Catalysed by dephospho-CoA kinase: coaE (RNZ46_16770).

Reaction sequence 5
Step 1: Octanoyl-[acp] => [Lipoyl-carrier protein E2]-N6-octanoyl-L-lysine. Octanoyl-[acp] + Lipoyl-carrier protein E2 <=> [Lipoyl-carrier protein E2]-N6-octanoyl-L-lysine + Acyl-carrier protein (R12427, EC 2.3.1.181). Catalysed by lipoyl(octanoyl) transferase: lipB (RNZ46_10655).
Step 2: [Lipoyl-carrier protein E2]-N6-octanoyl-L-lysine => Enzyme N6-(dihydrolipoyl)lysine. [Lipoyl-carrier protein E2]-N6-octanoyl-L-lysine + [Fe-S] cluster scaffold protein carrying a [4Fe-4S]2+ cluster + 2 S-Adenosyl-L-methionine + 2 Reduced [2Fe-2S] ferredoxin + 8 H+ <=> Enzyme N6-(dihydrolipoyl)lysine + [Fe-S] cluster scaffold protein + 2 Hydrogen sulfide + 4 Fe2+ + 2 L-Methionine + 2 5'-Deoxyadenosine + 2 Oxidized [2Fe-2S] ferredoxin (R12423, EC 2.8.1.8). Catalysed by lipoyl synthase: lipA (RNZ46_10350).
Step 3: From the substrate of step 1: Octanoyl-[acp] => [Glycine cleavage system H]-N6-octanoyl-L-lysine. Octanoyl-[acp] + Glycine cleavage system H <=> [Glycine cleavage system H]-N6-octanoyl-L-lysine + Acyl-carrier protein (R12428, EC 2.3.1.181). Catalysed by lipoyl(octanoyl) transferase: lipB.
Step 4: [Glycine cleavage system H]-N6-octanoyl-L-lysine => Dihydrolipoylprotein. [Glycine cleavage system H]-N6-octanoyl-L-lysine + [Fe-S] cluster scaffold protein carrying a [4Fe-4S]2+ cluster + 2 S-Adenosyl-L-methionine + 2 Reduced [2Fe-2S] ferredoxin + 8 H+ <=> Dihydrolipoylprotein + [Fe-S] cluster scaffold protein + 2 Hydrogen sulfide + 4 Fe2+ + 2 L-Methionine + 2 5'-Deoxyadenosine + 2 Oxidized [2Fe-2S] ferredoxin (R12424, EC 2.8.1.8). Catalysed by lipoyl synthase: lipA.

Reaction sequence 6 (genes listed for only part of it)
Step 1: Chorismate <=> Isochorismate. Reaction R01717.
Step 2: Isochorismate => 2-Succinyl-5-enolpyruvyl-6-hydroxy-3-cyclohexene-1-carboxylate. Isochorismate + 2-Oxoglutarate <=> 2-Succinyl-5-enolpyruvyl-6-hydroxy-3-cyclohexene-1-carboxylate + CO2 (R08165, EC 2.2.1.9). Catalysed by 2-succinyl-5-enolpyruvyl-6-hydroxy-3-cyclohexene-1-carboxylate synthase: menD (RNZ46_14475).
Step 3: 2-Succinyl-5-enolpyruvyl-6-hydroxy-3-cyclohexene-1-carboxylate => (1R,6R)-6-Hydroxy-2-succinylcyclohexa-2,4-diene-1-carboxylate. Reaction R08166.
Step 4: (1R,6R)-6-Hydroxy-2-succinylcyclohexa-2,4-diene-1-carboxylate => 2-Succinylbenzoate. Reaction R04031.
Step 5: 2-Succinylbenzoate => 2-Succinylbenzoyl-CoA. Reaction R04030.
Step 6: 2-Succinylbenzoyl-CoA => 1,4-Dihydroxy-2-naphthoyl-CoA. 2-Succinylbenzoyl-CoA <=> 1,4-Dihydroxy-2-naphthoyl-CoA + H2O (R07263, EC 4.1.3.36). Catalysed by naphthoate synthase: RNZ46_13530.
Step 7: 1,4-Dihydroxy-2-naphthoyl-CoA => 1,4-Dihydroxy-2-naphthoate. 1,4-Dihydroxy-2-naphthoyl-CoA + H2O <=> 1,4-Dihydroxy-2-naphthoate + CoA (R07262, EC 3.1.2.28). Catalysed by 1,4-dihydroxy-2-naphthoyl-CoA hydrolase: RNZ46_14465.
Step 8: 1,4-Dihydroxy-2-naphthoate + all-trans-Polyprenyl diphosphate => Demethylmenaquinol. all-trans-Polyprenyl diphosphate + 1,4-Dihydroxy-2-naphthoate <=> Demethylmenaquinol + Diphosphate + CO2 (R10757, EC 2.5.1.74). Catalysed by 1,4-dihydroxy-2-naphthoate polyprenyltransferase: menA (RNZ46_13535).
Step 9: Demethylmenaquinol => Menaquinol. Demethylmenaquinol + S-Adenosyl-L-methionine <=> Menaquinol + S-Adenosyl-L-homocysteine (R09736, EC 2.1.1.163). Catalysed by demethylmenaquinone methyltransferase / 2-methoxy-6-polyprenyl-1,4-benzoquinol methylase: ubiE (RNZ46_09945).

Reaction sequence 7 (genes listed for only part of it)
Step 1: L-Tryptophan => L-Formylkynurenine. L-Tryptophan + Oxygen <=> L-Formylkynurenine (R00678, EC 1.13.11.11). Catalysed by tryptophan 2,3-dioxygenase: RNZ46_05575.
Step 2: L-Formylkynurenine => L-Kynurenine. Reaction R01959.
Step 3: L-Kynurenine => 3-Hydroxy-L-kynurenine. Reaction R01960.
Step 4: 3-Hydroxy-L-kynurenine => 3-Hydroxyanthranilate. 3-Hydroxy-L-kynurenine + H2O <=> 3-Hydroxyanthranilate + L-Alanine (R02668, EC 3.7.1.3). Catalysed by kynureninase: kynU (RNZ46_10205).
Step 5: 3-Hydroxyanthranilate => 2-Amino-3-carboxymuconate semialdehyde. Reaction R02665.
Step 6: 2-Amino-3-carboxymuconate semialdehyde => Quinolinate. Quinolinate + H2O <=> 2-Amino-3-carboxymuconate semialdehyde (R04293). Non-enzymatic.
Step 7: Quinolinate => Nicotinate D-ribonucleotide. Reaction R03348 (nadC), as in step 3 of reaction sequence 2.
Step 8: Nicotinate D-ribonucleotide => Deamino-NAD+. Reaction R03005 (nadD), as in step 4 of reaction sequence 2.
Step 9: Deamino-NAD+ => NAD+. Reaction R00189 (nadE), as in step 5 of reaction sequence 2.

Reaction sequence 8 (genes listed for only part of it)
Step 1: Tetrahydrofolate => 5,10-Methylenetetrahydrofolate. 5,10-Methylenetetrahydrofolate + Glycine + H2O <=> Tetrahydrofolate + L-Serine (R00945, EC 2.1.2.1). Catalysed by glycine hydroxymethyltransferase: glyA (RNZ46_14200).
Step 2: 5,10-Methylenetetrahydrofolate <=> 5,10-Methenyltetrahydrofolate. 5,10-Methylenetetrahydrofolate + NADP+ <=> 5,10-Methenyltetrahydrofolate + NADPH (R01220, EC 1.5.1.5). Catalysed by methylenetetrahydrofolate dehydrogenase (NADP+) / methenyltetrahydrofolate cyclohydrolase: folD (RNZ46_13105).
Step 3: 5,10-Methenyltetrahydrofolate <=> 10-Formyltetrahydrofolate. 5,10-Methenyltetrahydrofolate + H2O <=> 10-Formyltetrahydrofolate + H+ (R01655, EC 3.5.4.9). Catalysed by methylenetetrahydrofolate dehydrogenase (NADP+) / methenyltetrahydrofolate cyclohydrolase: folD.
Step 4: 10-Formyltetrahydrofolate => Tetrahydrofolate. Reaction R00943.

Further reactions
- Uroporphyrinogen III => Precorrin 2. 2 S-Adenosyl-L-methionine + Uroporphyrinogen III <=> 2 S-Adenosyl-L-homocysteine + Precorrin 2 (R03194, EC 2.1.1.107). Catalysed by uroporphyrin-III C-methyltransferase: cobA (RNZ46_04345).
- Malonyl-[acp] methyl ester => 3-Ketoglutaryl-[acp] methyl ester. Malonyl-[acp] methyl ester + Malonyl-[acyl-carrier protein] <=> 3-Ketoglutaryl-[acp] methyl ester + CO2 + Acyl-carrier protein (R10115, EC 2.3.1.179). Catalysed by 3-oxoacyl-[acyl-carrier-protein] synthase II: fabF (RNZ46_05980).
- 3-Ketoglutaryl-[acp] methyl ester => 3-Hydroxyglutaryl-[acp] methyl ester. 3-Ketoglutaryl-[acp] methyl ester + NADPH + H+ <=> 3-Hydroxyglutaryl-[acp] methyl ester + NADP+ (R10116, EC 1.1.1.100). Catalysed by 3-oxoacyl-[acyl-carrier protein] reductase: RNZ46_10185.
- Glutaryl-[acp] methyl ester => 3-Ketopimeloyl-[acp] methyl ester. Glutaryl-[acp] methyl ester + Malonyl-[acyl-carrier protein] <=> 3-Ketopimeloyl-[acp] methyl ester + CO2 + Acyl-carrier protein (R10119, EC 2.3.1.179). Catalysed by 3-oxoacyl-[acyl-carrier-protein] synthase II: fabF.
- 3-Ketopimeloyl-[acp] methyl ester => 3-Hydroxypimeloyl-[acp] methyl ester. 3-Ketopimeloyl-[acp] methyl ester + NADPH + H+ <=> 3-Hydroxypimeloyl-[acp] methyl ester + NADP+ (R10120, EC 1.1.1.100). Catalysed by 3-oxoacyl-[acyl-carrier protein] reductase: RNZ46_10185.
- GTP => 2,5-Diamino-6-(5-phospho-D-ribosylamino)pyrimidin-4(3H)-one. GTP + 4 H2O <=> Formate + 2,5-Diamino-6-(5-phospho-D-ribosylamino)pyrimidin-4(3H)-one + 2 Orthophosphate (R00425, EC 3.5.4.25). Catalysed by 3,4-dihydroxy 2-butanone 4-phosphate synthase / GTP cyclohydrolase II: ribB (RNZ46_00565).
- 2,5-Diamino-6-(5-phospho-D-ribosylamino)pyrimidin-4(3H)-one => 5-Amino-6-(5'-phosphoribosylamino)uracil. 2,5-Diamino-6-(5-phospho-D-ribosylamino)pyrimidin-4(3H)-one + H2O <=> 5-Amino-6-(5'-phosphoribosylamino)uracil + Ammonia (R03459, EC 3.5.4.26). Catalysed by diaminohydroxyphosphoribosylaminopyrimidine deaminase / 5-amino-6-(5-phosphoribosylamino)uracil reductase: ribD (RNZ46_16880).
- 5-Amino-6-(5'-phosphoribosylamino)uracil => 5-Amino-6-(5'-phospho-D-ribitylamino)uracil. 5-Amino-6-(5'-phospho-D-ribitylamino)uracil + NADP+ <=> 5-Amino-6-(5'-phosphoribosylamino)uracil + NADPH + H+ (R03458, EC 1.1.1.193). Catalysed by diaminohydroxyphosphoribosylaminopyrimidine deaminase / 5-amino-6-(5-phosphoribosylamino)uracil reductase: ribD.
- D-Ribulose 5-phosphate => L-3,4-Dihydroxybutan-2-one 4-phosphate. D-Ribulose 5-phosphate <=> L-3,4-Dihydroxybutan-2-one 4-phosphate + Formate (R07281, EC 4.1.99.12). Catalysed by 3,4-dihydroxy 2-butanone 4-phosphate synthase / GTP cyclohydrolase II: ribB.
- 5-Amino-6-(1-D-ribitylamino)uracil + L-3,4-Dihydroxybutan-2-one 4-phosphate => 6,7-Dimethyl-8-(D-ribityl)lumazine. 5-Amino-6-(1-D-ribitylamino)uracil + L-3,4-Dihydroxybutan-2-one 4-phosphate <=> 6,7-Dimethyl-8-(D-ribityl)lumazine + 2 H2O + Orthophosphate (R04457, EC 2.5.1.78). Catalysed by 6,7-dimethyl-8-ribityllumazine synthase: ribH (RNZ46_12015).
- Riboflavin => FMN. ATP + Riboflavin <=> ADP + FMN (R00549, EC 2.7.1.26). Catalysed by riboflavin kinase / FMN adenylyltransferase: RNZ46_07470.
- FMN => FAD. ATP + FMN <=> Diphosphate + FAD (R00161, EC 2.7.7.2). Catalysed by riboflavin kinase / FMN adenylyltransferase: RNZ46_07470.
- Thiamin monophosphate => Thiamin diphosphate. ATP + Thiamin monophosphate <=> ADP + Thiamin diphosphate (R00617, EC 2.7.4.16). Catalysed by thiamine-monophosphate kinase: thiL (RNZ46_05750).
- 2-Methoxy-6-all-trans-polyprenyl-1,4-benzoquinol => 5-Methoxy-2-methyl-3-(all-trans-polyprenyl)benzene-1,4-diol. S-Adenosyl-L-methionine + 2-Methoxy-6-all-trans-polyprenyl-1,4-benzoquinol <=> S-Adenosyl-L-homocysteine + 5-Methoxy-2-methyl-3-(all-trans-polyprenyl)benzene-1,4-diol (R09737, EC 2.1.1.201). Catalysed by demethylmenaquinone methyltransferase / 2-methoxy-6-polyprenyl-1,4-benzoquinol methylase: ubiE.
- Coproporphyrin III => Fe-coproporphyrin III. Fe-coproporphyrin III + 2 H+ <=> Coproporphyrin III + Fe2+ (R11329, EC 4.99.1.9). Catalysed by protoporphyrin/coproporphyrin ferrochelatase: hemH.
- D-Fructose 6-phosphate => D-Mannose 6-phosphate. D-Mannose 6-phosphate <=> D-Fructose 6-phosphate (R00772, EC 5.3.1.8). Catalysed by mannose-6-phosphate isomerase: manA (RNZ46_03510).
- 7,8-Dihydroneopterin => 6-(Hydroxymethyl)-7,8-dihydropterin. 7,8-Dihydroneopterin <=> Glycolaldehyde + 6-(Hydroxymethyl)-7,8-dihydropterin (R03504, EC 4.1.2.25). Catalysed by 7,8-dihydroneopterin aldolase/epimerase/oxygenase: folB (RNZ46_07050).
- 6-(Hydroxymethyl)-7,8-dihydropterin => Dihydropteroate. 6-(Hydroxymethyl)-7,8-dihydropterin + 4-Aminobenzoate <=> Dihydropteroate + H2O (R03066, EC 2.5.1.15). Catalysed by dihydropteroate synthase: folP (RNZ46_10690).
- 6-Hydroxymethyl-7,8-dihydropterin diphosphate => Dihydropteroate. 6-Hydroxymethyl-7,8-dihydropterin diphosphate + 4-Aminobenzoate <=> Diphosphate + Dihydropteroate (R03067, EC 2.5.1.15). Catalysed by dihydropteroate synthase: folP.
- Dihydropteroate => Dihydrofolate. ATP + Dihydropteroate + L-Glutamate <=> ADP + Orthophosphate + Dihydrofolate (R02237, EC 6.3.2.12, 6.3.2.17). Catalysed by dihydrofolate synthase / folylpolyglutamate synthase: RNZ46_04000.
- 2-Oxo-3-hydroxy-4-phosphobutanoate <=> O-Phospho-4-hydroxy-L-threonine. O-Phospho-4-hydroxy-L-threonine + 2-Oxoglutarate <=> 2-Oxo-3-hydroxy-4-phosphobutanoate + L-Glutamate (R05085, EC 2.6.1.52). Catalysed by phosphoserine aminotransferase: serC (RNZ46_02135).
- Pyridoxine phosphate => Pyridoxal phosphate. Pyridoxine phosphate + Oxygen <=> Hydrogen peroxide + Pyridoxal phosphate (R00278, EC 1.4.3.5). Catalysed by pyridoxamine 5'-phosphate oxidase: pdxH (RNZ46_13750).
- 3-Methyl-2-oxobutanoic acid => 2-Dehydropantoate. 5,10-Methylenetetrahydrofolate + 3-Methyl-2-oxobutanoic acid + H2O <=> Tetrahydrofolate + 2-Dehydropantoate (R01226, EC 2.1.2.11). Catalysed by 3-methyl-2-oxobutanoate hydroxymethyltransferase: panB (RNZ46_00475).
- Thiamin monophosphate => Thiamine. Thiamin monophosphate + H2O <=> Thiamine + Orthophosphate (R02135, EC 3.1.3.1). Catalysed by alkaline phosphatase: RNZ46_07550.
- L-Glutamine => Carbamoyl phosphate. 2 ATP + L-Glutamine + HCO3- + H2O <=> 2 ADP + Orthophosphate + L-Glutamate + Carbamoyl phosphate (R00575, EC 6.3.5.5). Catalysed by carbamoyl-phosphate synthase large subunit: carB (RNZ46_03245); carbamoyl-phosphate synthase small subunit: carA (RNZ46_09650).
- Orotate + 5-Phospho-alpha-D-ribose 1-diphosphate => Orotidine 5'-phosphate. Orotidine 5'-phosphate + Diphosphate <=> Orotate + 5-Phospho-alpha-D-ribose 1-diphosphate (R01870, EC 2.4.2.10). Catalysed by orotate phosphoribosyltransferase: pyrE (RNZ46_11405).
- Orotidine 5'-phosphate => UMP. Orotidine 5'-phosphate <=> UMP + CO2 (R00965, EC 4.1.1.23). Catalysed by orotidine-5'-phosphate decarboxylase: pyrF (RNZ46_09885).
- (R)-Pantoate + beta-Alanine => Pantothenate. ATP + (R)-Pantoate + beta-Alanine <=> AMP + Diphosphate + Pantothenate (R02473, EC 6.3.2.1). Catalysed by pantoate--beta-alanine ligase: panC (RNZ46_05475).
- GTP => (8S)-3',8-Cyclo-7,8-dihydroguanosine 5'-triphosphate. GTP + S-Adenosyl-L-methionine + Reduced acceptor <=> (8S)-3',8-Cyclo-7,8-dihydroguanosine 5'-triphosphate + 5'-Deoxyadenosine + L-Methionine + Acceptor (R09394, EC 4.1.99.22). Catalysed by GTP 3',8-cyclase: moaA (RNZ46_14010).
- (8S)-3',8-Cyclo-7,8-dihydroguanosine 5'-triphosphate => Precursor Z. (8S)-3',8-Cyclo-7,8-dihydroguanosine 5'-triphosphate + H2O <=> Precursor Z + Diphosphate (R11372, EC 4.6.1.17). Catalysed by cyclic pyranopterin monophosphate synthase: moaCB (RNZ46_14015).
- 8-Amino-7-(carboxyamino)nonanoate => Dethiobiotin. 8-Amino-7-(carboxyamino)nonanoate + ATP <=> Dethiobiotin + ADP + Orthophosphate (R12934, EC 6.3.3.3). Catalysed by dethiobiotin synthetase: bioD.
- N6-(1,2-Dicarboxyethyl)-AMP => AMP. N6-(1,2-Dicarboxyethyl)-AMP <=> Fumarate + AMP (R01083, EC 4.3.2.2). Catalysed by adenylosuccinate lyase: purB (RNZ46_03140).
- UMP <=> UDP. ATP + UMP <=> ADP + UDP (R00158, EC 2.7.4.22). Catalysed by uridylate kinase: pyrH (RNZ46_08570).
- gamma-L-Glutamyl-L-cysteine => Glutathione. ATP + gamma-L-Glutamyl-L-cysteine + Glycine <=> ADP + Orthophosphate + Glutathione (R00497, EC 6.3.2.3). Catalysed by glutathione synthase: gshB (RNZ46_15940).
- 7,8-Dihydroneopterin 3'-triphosphate => 7,8-Dihydroneopterin. 7,8-Dihydroneopterin 3'-triphosphate + 3 H2O <=> 7,8-Dihydroneopterin + 3 Orthophosphate (R04620, EC 3.1.3.1). Catalysed by alkaline phosphatase: RNZ46_07550.
- Heme => Heme O. Heme + H2O + trans,trans-Farnesyl diphosphate <=> Heme O + Diphosphate (R07411, EC 2.5.1.141). Catalysed by heme o synthase: cyoE (RNZ46_08800).
- GTP => 7,8-Dihydroneopterin 3'-triphosphate. GTP + H2O <=> 7,8-Dihydroneopterin 3'-triphosphate + Formate (R00424, EC 3.5.4.16). Catalysed by GTP cyclohydrolase IA: folE (RNZ46_02095), folE (RNZ46_03015), folE (RNZ46_14545).
- Tetrahydrofolate <=> THF-L-glutamate. ATP + Tetrahydrofolate + L-Glutamate <=> ADP + Orthophosphate + THF-L-glutamate (R00942, EC 6.3.2.17). Catalysed by dihydrofolate synthase / folylpolyglutamate synthase: RNZ46_04000.
- Enzyme N6-(dihydrolipoyl)lysine <=> Enzyme N6-(lipoyl)lysine. Enzyme N6-(dihydrolipoyl)lysine + NAD+ <=> Enzyme N6-(lipoyl)lysine + NADH + H+ (R07618, EC 1.8.1.4). Catalysed by dihydrolipoyl dehydrogenase: lpdA (RNZ46_01840), lpdA (RNZ46_01945).
- L-Methionine => S-Adenosyl-L-methionine. Orthophosphate + Diphosphate + S-Adenosyl-L-methionine <=> ATP + L-Methionine + H2O (R00177, EC 2.5.1.6). Catalysed by S-adenosylmethionine synthetase: metK (RNZ46_09325).
- 3-(4-Hydroxyphenyl)pyruvate => Homogentisate. 3-(4-Hydroxyphenyl)pyruvate + Oxygen <=> Homogentisate + CO2 (R02521, EC 1.13.11.27). Catalysed by 4-hydroxyphenylpyruvate dioxygenase: hppD (RNZ46_05565).
- THF-polyglutamate <=> THF-polyglutamate. ATP + THF-polyglutamate(n) + L-Glutamate <=> ADP + Orthophosphate + THF-polyglutamate(n+1) (R04241, EC 6.3.2.17). Catalysed by dihydrofolate synthase / folylpolyglutamate synthase: RNZ46_04000.

Name of this pathway: Biosynthesis of cofactors - Hwangdonia lutea
KEGG pathway hws01240
Class: Pathway map

Modules complete in this genome
- Adenine ribonucleotide biosynthesis, IMP => ADP,ATP (M00049)
- NAD biosynthesis, aspartate => quinolinate => NAD (M00115)
- Coenzyme A biosynthesis, pantothenate => CoA (M00120)
- Heme biosynthesis, plants and bacteria, glutamate => heme (M00121)
- Biotin biosynthesis, pimeloyl-ACP/CoA => biotin (M00123)
- Lipoic acid biosynthesis, plants and bacteria, octanoyl-ACP => dihydrolipoyl-E2/H (M00881)
